One subsystem of Leptolyngbya_sp.O-77 (paromita98/RECONSTRUCTION-OF-GENOME-SCALE-METABOLIC-MODEL), a genome-scale metabolic model of an organism or community that the file does not name: 5 reactions and 9 genes.

1. carbonate hydro-lyase (carbon-dioxide-forming), EC 4.2.1.1
   H+ + H2CO3 ⇌ H2O + CO2  (cytosol)
   Genes: NZ_AP017367_1_2081807_2080590 and NZ_AP017367_1_3983200_3984381 and NZ_AP017367_1_4224293_4223769 and NZ_AP017367_1_4224978_4224391 and NZ_AP017367_1_4289057_4288458 and NZ_AP017367_1_5157428_5156220 and NZ_AP017367_1_563911_562415

2. (S)-Malate:NADP+ oxidoreductase(oxaloacetate-decarboxylating), EC 1.1.1.40
   NADP + L-Malate → CO2 + Pyruvate + NADPH  (cytosol)
   Genes: NZ_AP017367_1_4902224_4903456

3. ATP:pyruvate,phosphate phosphotransferase, EC 2.7.9.1
   Phosphate + Pyruvate + ATP → PPi + 2 H+ + AMP + Phosphoenolpyruvate  (cytosol)

4. phosphate:oxaloacetate carboxy-lyase (adding phosphate;phosphoenolpyruvate-forming), EC 4.1.1.31
   H2O + CO2 + Phosphoenolpyruvate → Phosphate + H+ + Oxaloacetate  (cytosol)
   Genes: NZ_AP017367_1_710088_713105

5. oxaloacetate carboxy-lyase (pyruvate-forming), EC 1.1.1.38
   H+ + Oxaloacetate → CO2 + Pyruvate  (cytosol)
   Genes: NZ_AP017367_1_4902224_4903456

Genes: NZ_AP017367_1_2081807_2080590, NZ_AP017367_1_3983200_3984381, NZ_AP017367_1_4224293_4223769, NZ_AP017367_1_4224978_4224391, NZ_AP017367_1_4289057_4288458, NZ_AP017367_1_5157428_5156220, NZ_AP017367_1_563911_562415, NZ_AP017367_1_4902224_4903456, NZ_AP017367_1_710088_713105

Subsystem: C4 photosynthetic carbon assimilation cycle, NADP-ME type